Model Exported from COBRA Toolbox (emilpaulitz/PCM): Lightreactions
Organism: an organism or community that the file does not name
34 reactions and 69 genes.

- Adenosine 5-diphosphate [chloroplast] + Orthophosphate [chloroplast] + 4 H+, proton [thylakoidLumen] + 0.00463818 prot_G01572 [chloroplast] + 0.032 prot_G01574 [chloroplast] + 0.0328775 prot_G01583 [chloroplast] + 0.0162728 prot_G01599 [chloroplast] + 0.00481268 prot_G01602 [chloroplast] + 0.0149979 prot_P56759 [chloroplast] => H2O, water [chloroplast] + Adenosine 5-triphosphate [chloroplast] + 3 H+, proton [chloroplast]. ATPase_h (EC 3.6.3.14), encoded by ATShahdara_CG10100 and ATShahdara_CG10110 and ATShahdara_CG10250 and ATShahdara_CG10260 and ATShahdara_CG10270 and AtCg00130.
- H2O, water [chloroplast] + Adenosine 5-triphosphate [chloroplast] + 3 H+, proton [chloroplast] + 0.00463818 prot_G01572 [chloroplast] + 0.032 prot_G01574 [chloroplast] + 0.0328775 prot_G01583 [chloroplast] + 0.0162728 prot_G01599 [chloroplast] + 0.00481268 prot_G01602 [chloroplast] + 0.0149979 prot_P56759 [chloroplast] => Adenosine 5-diphosphate [chloroplast] + Orthophosphate [chloroplast] + 4 H+, proton [thylakoidLumen]. ATPase (reversible) (EC 3.6.3.14), encoded by ATShahdara_CG10100 and ATShahdara_CG10110 and ATShahdara_CG10250 and ATShahdara_CG10260 and ATShahdara_CG10270 and AtCg00130.
- H2O, water + Adenosine 5-triphosphate + 0.331164 prot_G00218 + 0.324491 prot_G01232 => Adenosine 5-diphosphate + Orthophosphate + H+, proton in the chloroplast. ATP phosphohydrolase (EC 3.6.1.5, 3.6.1.8, 3.6.1.15, 3.6.1.-, 7.1.2.2), encoded by ATShahdara_1G28510 and ATShahdara_5G64730.
- 6 H+, proton [chloroplast] + 2 Reduced ferredoxin [chloroplast] + Plastoquinone-9 [chloroplast] + 0.0342423 prot_G01598 [chloroplast] => 4 H+, proton [thylakoidLumen] + 2 Oxidized ferredoxin [chloroplast] + Plastoquinol-9 [chloroplast]. ferredoxin---quinone oxidoreductase (H+-translocating); NDH-1L complex; 7.1.1.10 (EC 7.1.1.-), encoded by ATShahdara_CG10080. 10.7554/eLife.49305
- Oxidized ferredoxin + Photon + Reduced plastocyanin + 0.00779213 prot_G00166 + 0.0102082 prot_G00210 + 0.00905254 prot_G00225 + 0.0144818 prot_G00245 + 0.0133628 prot_G00297 + 0.00908125 prot_G00388 + 0.00900086 prot_G00529 + 0.0110078 prot_G00567 + 0.0137037 prot_G01132 + 0.0110085 prot_G01423 + 0.0496691 prot_G01585 + 0.0500043 prot_G01592 + 0.00296727 prot_P56768 + 0.00359532 prot_P56769 + 0.00648722 prot_P62090 => Reduced ferredoxin + Oxidized plastocyanin in the chloroplast. photosystem I (EC 1.97.1.12), encoded by ATShahdara_CG10040 and ATShahdara_CG10050 and ATShahdara_1G12040 and ATShahdara_1G17110 and ATShahdara_1G37090 and ATShahdara_1G38010 and ATShahdara_1G47770 and ATShahdara_1G51000 and ATShahdara_2G19630 and ATShahdara_2G44720 and ATShahdara_4G19740 and ATShahdara_5G62500 and AtCg00510 and AtCg00630 and AtCg01060.
- 6 H+, proton [chloroplast] + 2 Reduced ferredoxin [chloroplast] + Plastoquinone-9 [chloroplast] + 3.88277 prot_G00668 [chloroplast] => 4 H+, proton [thylakoidLumen] + 2 Oxidized ferredoxin [chloroplast] + Plastoquinol-9 [chloroplast]. ferredoxin---quinone oxidoreductase (H+-translocating); NDH-1L complex; 7.1.1.10 (EC 7.1.1.-), encoded by ATShahdara_3G10510. 10.7554/eLife.49305
- Oxidized ferredoxin + Photon + Reduced plastocyanin + 0.00779213 prot_G00166 + 0.0102082 prot_G00210 + 0.00905254 prot_G00225 + 0.0144818 prot_G00245 + 0.0133628 prot_G00297 + 0.00900086 prot_G00529 + 0.0110078 prot_G00567 + 0.00904034 prot_G00832 + 0.0137037 prot_G01132 + 0.0110085 prot_G01423 + 0.0496691 prot_G01585 + 0.0500043 prot_G01592 + 0.00296727 prot_P56768 + 0.00359532 prot_P56769 + 0.00648722 prot_P62090 => Reduced ferredoxin + Oxidized plastocyanin in the chloroplast. photosystem I (EC 1.97.1.12), encoded by ATShahdara_CG10040 and ATShahdara_CG10050 and ATShahdara_1G12040 and ATShahdara_1G17110 and ATShahdara_1G37090 and ATShahdara_1G38010 and ATShahdara_1G51000 and ATShahdara_2G19630 and ATShahdara_2G44720 and ATShahdara_3G25350 and ATShahdara_4G19740 and ATShahdara_5G62500 and AtCg00510 and AtCg00630 and AtCg01060.
- 6 H+, proton [chloroplast] + 2 Reduced ferredoxin [chloroplast] + Plastoquinone-9 [chloroplast] + 0.182257 prot_G00829 [chloroplast] => 4 H+, proton [thylakoidLumen] + 2 Oxidized ferredoxin [chloroplast] + Plastoquinol-9 [chloroplast]. ferredoxin---quinone oxidoreductase (H+-translocating); NDH-1L complex; 7.1.1.10 (EC 7.1.1.-), encoded by ATShahdara_3G25470. 10.7554/eLife.49305
- Oxidized ferredoxin + Photon + Reduced plastocyanin + 0.00779213 prot_G00166 + 0.0102082 prot_G00210 + 0.00905254 prot_G00225 + 0.0144818 prot_G00245 + 0.0133628 prot_G00297 + 0.00908125 prot_G00388 + 0.0110078 prot_G00567 + 0.0137037 prot_G01132 + 0.00888745 prot_G01192 + 0.0110085 prot_G01423 + 0.0496691 prot_G01585 + 0.0500043 prot_G01592 + 0.00296727 prot_P56768 + 0.00359532 prot_P56769 + 0.00648722 prot_P62090 => Reduced ferredoxin + Oxidized plastocyanin in the chloroplast. photosystem I (EC 1.97.1.12), encoded by ATShahdara_CG10040 and ATShahdara_CG10050 and ATShahdara_1G12040 and ATShahdara_1G17110 and ATShahdara_1G37090 and ATShahdara_1G38010 and ATShahdara_1G47770 and ATShahdara_1G51000 and ATShahdara_2G44720 and ATShahdara_4G19740 and ATShahdara_4G35780 and ATShahdara_5G62500 and AtCg00510 and AtCg00630 and AtCg01060.
- 6 H+, proton [chloroplast] + 2 Reduced ferredoxin [chloroplast] + Plastoquinone-9 [chloroplast] + 13.7115 prot_G01140 [chloroplast] => 4 H+, proton [thylakoidLumen] + 2 Oxidized ferredoxin [chloroplast] + Plastoquinol-9 [chloroplast]. ferredoxin---quinone oxidoreductase (H+-translocating); NDH-1L complex; 7.1.1.10 (EC 7.1.1.-), encoded by ATShahdara_4G44880. 10.7554/eLife.49305
- Oxidized ferredoxin + Photon + Reduced plastocyanin + 0.00779213 prot_G00166 + 0.0102082 prot_G00210 + 0.00905254 prot_G00225 + 0.0144818 prot_G00245 + 0.00908125 prot_G00388 + 0.00900086 prot_G00529 + 0.0110078 prot_G00567 + 0.0137037 prot_G01132 + 0.01352 prot_G01179 + 0.0110085 prot_G01423 + 0.0496691 prot_G01585 + 0.0500043 prot_G01592 + 0.00296727 prot_P56768 + 0.00359532 prot_P56769 + 0.00648722 prot_P62090 => Reduced ferredoxin + Oxidized plastocyanin in the chloroplast. photosystem I (EC 1.97.1.12), encoded by ATShahdara_CG10040 and ATShahdara_CG10050 and ATShahdara_1G17110 and ATShahdara_1G37090 and ATShahdara_1G38010 and ATShahdara_1G47770 and ATShahdara_1G51000 and ATShahdara_2G19630 and ATShahdara_2G44720 and ATShahdara_4G13000 and ATShahdara_4G19740 and ATShahdara_5G62500 and AtCg00510 and AtCg00630 and AtCg01060.
- 6 H+, proton [chloroplast] + 2 Reduced ferredoxin [chloroplast] + Plastoquinone-9 [chloroplast] + 145.931 prot_G01196 [chloroplast] => 4 H+, proton [thylakoidLumen] + 2 Oxidized ferredoxin [chloroplast] + Plastoquinol-9 [chloroplast]. ferredoxin---quinone oxidoreductase (H+-translocating); NDH-1L complex; 7.1.1.10 (EC 7.1.1.-), encoded by ATShahdara_4G46610. 10.7554/eLife.49305
- Oxidized ferredoxin + Photon + Reduced plastocyanin + 0.00779213 prot_G00166 + 0.0102082 prot_G00210 + 0.00905254 prot_G00225 + 0.0144818 prot_G00245 + 0.0133628 prot_G00297 + 0.0110078 prot_G00567 + 0.00904034 prot_G00832 + 0.0137037 prot_G01132 + 0.00888745 prot_G01192 + 0.0110085 prot_G01423 + 0.0496691 prot_G01585 + 0.0500043 prot_G01592 + 0.00296727 prot_P56768 + 0.00359532 prot_P56769 + 0.00648722 prot_P62090 => Reduced ferredoxin + Oxidized plastocyanin in the chloroplast. photosystem I (EC 1.97.1.12), encoded by ATShahdara_CG10040 and ATShahdara_CG10050 and ATShahdara_1G12040 and ATShahdara_1G17110 and ATShahdara_1G37090 and ATShahdara_1G38010 and ATShahdara_1G51000 and ATShahdara_2G44720 and ATShahdara_3G25350 and ATShahdara_4G19740 and ATShahdara_4G35780 and ATShahdara_5G62500 and AtCg00510 and AtCg00630 and AtCg01060.
- 6 H+, proton [chloroplast] + 2 Reduced ferredoxin [chloroplast] + Plastoquinone-9 [chloroplast] + 0.0788756 prot_G01238 [chloroplast] => 4 H+, proton [thylakoidLumen] + 2 Oxidized ferredoxin [chloroplast] + Plastoquinol-9 [chloroplast]. ferredoxin---quinone oxidoreductase (H+-translocating); NDH-1L complex; 7.1.1.10 (EC 7.1.1.-), encoded by ATShahdara_5G20960. 10.7554/eLife.49305
- Oxidized ferredoxin + Photon + Reduced plastocyanin + 0.00779213 prot_G00166 + 0.0102082 prot_G00210 + 0.00905254 prot_G00225 + 0.0144818 prot_G00245 + 0.00900086 prot_G00529 + 0.0110078 prot_G00567 + 0.00904034 prot_G00832 + 0.0137037 prot_G01132 + 0.01352 prot_G01179 + 0.0110085 prot_G01423 + 0.0496691 prot_G01585 + 0.0500043 prot_G01592 + 0.00296727 prot_P56768 + 0.00359532 prot_P56769 + 0.00648722 prot_P62090 => Reduced ferredoxin + Oxidized plastocyanin in the chloroplast. photosystem I (EC 1.97.1.12), encoded by ATShahdara_CG10040 and ATShahdara_CG10050 and ATShahdara_1G17110 and ATShahdara_1G37090 and ATShahdara_1G38010 and ATShahdara_1G51000 and ATShahdara_2G19630 and ATShahdara_2G44720 and ATShahdara_3G25350 and ATShahdara_4G13000 and ATShahdara_4G19740 and ATShahdara_5G62500 and AtCg00510 and AtCg00630 and AtCg01060.
- 6 H+, proton [chloroplast] + 2 Reduced ferredoxin [chloroplast] + Plastoquinone-9 [chloroplast] + 1.38469 prot_G01513 [chloroplast] => 4 H+, proton [thylakoidLumen] + 2 Oxidized ferredoxin [chloroplast] + Plastoquinol-9 [chloroplast]. ferredoxin---quinone oxidoreductase (H+-translocating); NDH-1L complex; 7.1.1.10 (EC 7.1.1.-), encoded by ATShahdara_5G42850. 10.7554/eLife.49305
- Oxidized ferredoxin + Photon + Reduced plastocyanin + 0.00779213 prot_G00166 + 0.0102082 prot_G00210 + 0.00905254 prot_G00225 + 0.0144818 prot_G00245 + 0.00908125 prot_G00388 + 0.0110078 prot_G00567 + 0.0137037 prot_G01132 + 0.01352 prot_G01179 + 0.00888745 prot_G01192 + 0.0110085 prot_G01423 + 0.0496691 prot_G01585 + 0.0500043 prot_G01592 + 0.00296727 prot_P56768 + 0.00359532 prot_P56769 + 0.00648722 prot_P62090 => Reduced ferredoxin + Oxidized plastocyanin in the chloroplast. photosystem I (EC 1.97.1.12), encoded by ATShahdara_CG10040 and ATShahdara_CG10050 and ATShahdara_1G17110 and ATShahdara_1G37090 and ATShahdara_1G38010 and ATShahdara_1G47770 and ATShahdara_1G51000 and ATShahdara_2G44720 and ATShahdara_4G13000 and ATShahdara_4G19740 and ATShahdara_4G35780 and ATShahdara_5G62500 and AtCg00510 and AtCg00630 and AtCg01060.
- 6 H+, proton [chloroplast] + 2 Reduced ferredoxin [chloroplast] + Plastoquinone-9 [chloroplast] + 7.74289 prot_G01347 [chloroplast] => 4 H+, proton [thylakoidLumen] + 2 Oxidized ferredoxin [chloroplast] + Plastoquinol-9 [chloroplast]. ferredoxin---quinone oxidoreductase (H+-translocating); NDH-1L complex; 7.1.1.10 (EC 7.1.1.-), encoded by ATShahdara_5G56930. 10.7554/eLife.49305
- Oxidized ferredoxin + Photon + Reduced plastocyanin + 0.00779213 prot_G00166 + 0.0102082 prot_G00210 + 0.00905254 prot_G00225 + 0.0144818 prot_G00245 + 0.0110078 prot_G00567 + 0.00904034 prot_G00832 + 0.0137037 prot_G01132 + 0.01352 prot_G01179 + 0.00888745 prot_G01192 + 0.0110085 prot_G01423 + 0.0496691 prot_G01585 + 0.0500043 prot_G01592 + 0.00296727 prot_P56768 + 0.00359532 prot_P56769 + 0.00648722 prot_P62090 => Reduced ferredoxin + Oxidized plastocyanin in the chloroplast. photosystem I (EC 1.97.1.12), encoded by ATShahdara_CG10040 and ATShahdara_CG10050 and ATShahdara_1G17110 and ATShahdara_1G37090 and ATShahdara_1G38010 and ATShahdara_1G51000 and ATShahdara_2G44720 and ATShahdara_3G25350 and ATShahdara_4G13000 and ATShahdara_4G19740 and ATShahdara_4G35780 and ATShahdara_5G62500 and AtCg00510 and AtCg00630 and AtCg01060.
- 6 H+, proton [chloroplast] + 2 Reduced ferredoxin [chloroplast] + Plastoquinone-9 [chloroplast] + 0.924798 prot_G01579 [chloroplast] => 4 H+, proton [thylakoidLumen] + 2 Oxidized ferredoxin [chloroplast] + Plastoquinol-9 [chloroplast]. ferredoxin---quinone oxidoreductase (H+-translocating); NDH-1L complex; 7.1.1.10 (EC 7.1.1.-), encoded by ATShahdara_CG10090. 10.7554/eLife.49305
- NADPH + 2 Oxidized ferredoxin + 0.127756 prot_G00218 + 0.125181 prot_G01232 => NADP+ + H+, proton + 2 Reduced ferredoxin in the chloroplast. Ferredoxin:NADP+ oxidoreductase (reversible) (EC 1.18.1.2), encoded by ATShahdara_1G28510 and ATShahdara_5G64730.
- 6 H+, proton [chloroplast] + 2 Reduced ferredoxin [chloroplast] + Plastoquinone-9 [chloroplast] + 19.3587 prot_G01594 [chloroplast] => 4 H+, proton [thylakoidLumen] + 2 Oxidized ferredoxin [chloroplast] + Plastoquinol-9 [chloroplast]. ferredoxin---quinone oxidoreductase (H+-translocating); NDH-1L complex; 7.1.1.10 (EC 7.1.1.-), encoded by ATShahdara_CG10310. 10.7554/eLife.49305
- 2 H+, proton [chloroplast] + 2 Oxidized plastocyanin [chloroplast] + Plastoquinol-9 [chloroplast] + 0.475146 prot_G01059 [chloroplast] => 4 H+, proton [thylakoidLumen] + 2 Reduced plastocyanin [chloroplast] + Plastoquinone-9 [chloroplast]. Plastoquinol:oxidized-plastocyanin oxidoreductase (EC 7.1.1.6), encoded by ATShahdara_4G13510.
- 6 H+, proton [chloroplast] + 2 Reduced ferredoxin [chloroplast] + Plastoquinone-9 [chloroplast] + 1.99597 prot_G00113 [chloroplast] => 4 H+, proton [thylakoidLumen] + 2 Oxidized ferredoxin [chloroplast] + Plastoquinol-9 [chloroplast]. ferredoxin---quinone oxidoreductase (H+-translocating); NDH-1L complex; 7.1.1.10 (EC 7.1.1.-), encoded by ATShahdara_1G22890. 10.7554/eLife.49305
- 6 H+, proton [chloroplast] + 2 Reduced ferredoxin [chloroplast] + Plastoquinone-9 [chloroplast] + 7.91067 prot_G00132 [chloroplast] => 4 H+, proton [thylakoidLumen] + 2 Oxidized ferredoxin [chloroplast] + Plastoquinol-9 [chloroplast]. ferredoxin---quinone oxidoreductase (H+-translocating); NDH-1L complex; 7.1.1.10 (EC 7.1.1.-), encoded by ATShahdara_1G24720. 10.7554/eLife.49305
- 6 H+, proton [chloroplast] + 2 Reduced ferredoxin [chloroplast] + Plastoquinone-9 [chloroplast] + 27.0518 prot_G00167 [chloroplast] => 4 H+, proton [thylakoidLumen] + 2 Oxidized ferredoxin [chloroplast] + Plastoquinol-9 [chloroplast]. ferredoxin---quinone oxidoreductase (H+-translocating); NDH-1L complex; 7.1.1.10 (EC 7.1.1.-), encoded by ATShahdara_1G27350. 10.7554/eLife.49305
- 6 H+, proton [chloroplast] + 2 Reduced ferredoxin [chloroplast] + Plastoquinone-9 [chloroplast] + 803.255 prot_G00361 [chloroplast] => 4 H+, proton [thylakoidLumen] + 2 Oxidized ferredoxin [chloroplast] + Plastoquinol-9 [chloroplast]. ferredoxin---quinone oxidoreductase (H+-translocating); NDH-1L complex; 7.1.1.10 (EC 7.1.1.-), encoded by ATShahdara_1G63270. 10.7554/eLife.49305
- 6 H+, proton [chloroplast] + 2 Reduced ferredoxin [chloroplast] + Plastoquinone-9 [chloroplast] + 16.1436 prot_G00246 [chloroplast] => 4 H+, proton [thylakoidLumen] + 2 Oxidized ferredoxin [chloroplast] + Plastoquinol-9 [chloroplast]. ferredoxin---quinone oxidoreductase (H+-translocating); NDH-1L complex; 7.1.1.10 (EC 7.1.1.-), encoded by ATShahdara_1G67100. 10.7554/eLife.49305
- 6 H+, proton [chloroplast] + 2 Reduced ferredoxin [chloroplast] + Plastoquinone-9 [chloroplast] + 642.999 prot_G00530 [chloroplast] => 4 H+, proton [thylakoidLumen] + 2 Oxidized ferredoxin [chloroplast] + Plastoquinol-9 [chloroplast]. ferredoxin---quinone oxidoreductase (H+-translocating); NDH-1L complex; 7.1.1.10 (EC 7.1.1.-), encoded by ATShahdara_2G37520. 10.7554/eLife.49305
- 2 H2O, water [chloroplast] + 4 H+, proton [chloroplast] + 4 Photon [chloroplast] + 2 Plastoquinone-9 [chloroplast] + 0.00585607 prot_G00108 [chloroplast] + 0.0043989 prot_G00232 [chloroplast] + 0.00847227 prot_G00265 [chloroplast] + 0.00851752 prot_G00310 [chloroplast] + 0.00354605 prot_G00484 [chloroplast] + 0.00411388 prot_G00564 [chloroplast] + 0.00334461 prot_G00753 [chloroplast] + 0.010598 prot_G00867 [chloroplast] + 0.00747528 prot_G01198 [chloroplast] + 0.0170967 prot_G01570 [chloroplast] + 0.0118793 prot_G01588 [chloroplast] + 0.0266649 prot_G01600 [chloroplast] + 0.0144323 prot_P56761 [chloroplast] + 0.00342562 prot_P56779 [chloroplast] + 0.00281071 prot_P56780 [chloroplast] + 0.00150243 prot_P56781 [chloroplast] + 0.0025454 prot_P56782 [chloroplast] + 0.00239724 prot_P56790 [chloroplast] + 0.00163125 prot_P60129 [chloroplast] + 0.00139477 prot_P61839 [chloroplast] + 0.00161446 prot_P62095 [chloroplast] + 0.00152104 prot_P62100 [chloroplast] + 0.00138054 prot_P62109 [chloroplast] + 0.00172321 prot_P62113 [chloroplast] => O2, oxygen [chloroplast] + 4 H+, proton [thylakoidLumen] + 2 Plastoquinol-9 [chloroplast]. photosystem II (EC 1.10.3.9), encoded by ATShahdara_CG10020 and ATShahdara_CG10160 and ATShahdara_CG10280 and ATShahdara_1G15490 and ATShahdara_1G42710 and ATShahdara_1G60400 and ATShahdara_1G71040 and ATShahdara_2G13750 and ATShahdara_2G28940 and ATShahdara_3G30350 and ATShahdara_3G46630 and ATShahdara_4G14120 and AtCg00070 and AtCg00080 and AtCg00220 and AtCg00270 and AtCg00300 and AtCg00550 and AtCg00560 and AtCg00570 and AtCg00580 and AtCg00690 and AtCg00700 and AtCg00710.
- 2 H2O, water [chloroplast] + 4 H+, proton [chloroplast] + 4 Photon [chloroplast] + 2 Plastoquinone-9 [chloroplast] + 0.00585607 prot_G00108 [chloroplast] + 0.0043989 prot_G00232 [chloroplast] + 0.00847227 prot_G00265 [chloroplast] + 0.00851752 prot_G00310 [chloroplast] + 0.00354605 prot_G00484 [chloroplast] + 0.00411388 prot_G00564 [chloroplast] + 0.00334461 prot_G00753 [chloroplast] + 0.010598 prot_G00867 [chloroplast] + 0.00720632 prot_G01189 [chloroplast] + 0.0170967 prot_G01570 [chloroplast] + 0.0118793 prot_G01588 [chloroplast] + 0.0266649 prot_G01600 [chloroplast] + 0.0144323 prot_P56761 [chloroplast] + 0.00342562 prot_P56779 [chloroplast] + 0.00281071 prot_P56780 [chloroplast] + 0.00150243 prot_P56781 [chloroplast] + 0.0025454 prot_P56782 [chloroplast] + 0.00239724 prot_P56790 [chloroplast] + 0.00163125 prot_P60129 [chloroplast] + 0.00139477 prot_P61839 [chloroplast] + 0.00161446 prot_P62095 [chloroplast] + 0.00152104 prot_P62100 [chloroplast] + 0.00138054 prot_P62109 [chloroplast] + 0.00172321 prot_P62113 [chloroplast] => O2, oxygen [chloroplast] + 4 H+, proton [thylakoidLumen] + 2 Plastoquinol-9 [chloroplast]. photosystem II (EC 1.10.3.9), encoded by ATShahdara_CG10020 and ATShahdara_CG10160 and ATShahdara_CG10280 and ATShahdara_1G15490 and ATShahdara_1G42710 and ATShahdara_1G60400 and ATShahdara_1G71040 and ATShahdara_2G13750 and ATShahdara_2G28940 and ATShahdara_3G30350 and ATShahdara_3G46630 and ATShahdara_4G28200 and AtCg00070 and AtCg00080 and AtCg00220 and AtCg00270 and AtCg00300 and AtCg00550 and AtCg00560 and AtCg00570 and AtCg00580 and AtCg00690 and AtCg00700 and AtCg00710.
- 2 H2O, water [chloroplast] + 4 H+, proton [chloroplast] + 4 Photon [chloroplast] + 2 Plastoquinone-9 [chloroplast] + 0.00585607 prot_G00108 [chloroplast] + 0.0043989 prot_G00232 [chloroplast] + 0.00847227 prot_G00265 [chloroplast] + 0.00851752 prot_G00310 [chloroplast] + 0.00354605 prot_G00484 [chloroplast] + 0.00411388 prot_G00564 [chloroplast] + 0.00334461 prot_G00753 [chloroplast] + 0.00747528 prot_G01198 [chloroplast] + 0.0106338 prot_G01486 [chloroplast] + 0.0170967 prot_G01570 [chloroplast] + 0.0118793 prot_G01588 [chloroplast] + 0.0266649 prot_G01600 [chloroplast] + 0.0144323 prot_P56761 [chloroplast] + 0.00342562 prot_P56779 [chloroplast] + 0.00281071 prot_P56780 [chloroplast] + 0.00150243 prot_P56781 [chloroplast] + 0.0025454 prot_P56782 [chloroplast] + 0.00239724 prot_P56790 [chloroplast] + 0.00163125 prot_P60129 [chloroplast] + 0.00139477 prot_P61839 [chloroplast] + 0.00161446 prot_P62095 [chloroplast] + 0.00152104 prot_P62100 [chloroplast] + 0.00138054 prot_P62109 [chloroplast] + 0.00172321 prot_P62113 [chloroplast] => O2, oxygen [chloroplast] + 4 H+, proton [thylakoidLumen] + 2 Plastoquinol-9 [chloroplast]. photosystem II (EC 1.10.3.9), encoded by ATShahdara_CG10020 and ATShahdara_CG10160 and ATShahdara_CG10280 and ATShahdara_1G15490 and ATShahdara_1G42710 and ATShahdara_1G60400 and ATShahdara_1G71040 and ATShahdara_2G13750 and ATShahdara_2G28940 and ATShahdara_3G30350 and ATShahdara_4G14120 and ATShahdara_5G65090 and AtCg00070 and AtCg00080 and AtCg00220 and AtCg00270 and AtCg00300 and AtCg00550 and AtCg00560 and AtCg00570 and AtCg00580 and AtCg00690 and AtCg00700 and AtCg00710.
- 2 H2O, water [chloroplast] + 4 H+, proton [chloroplast] + 4 Photon [chloroplast] + 2 Plastoquinone-9 [chloroplast] + 0.00585607 prot_G00108 [chloroplast] + 0.0043989 prot_G00232 [chloroplast] + 0.00847227 prot_G00265 [chloroplast] + 0.00851752 prot_G00310 [chloroplast] + 0.00354605 prot_G00484 [chloroplast] + 0.00411388 prot_G00564 [chloroplast] + 0.00334461 prot_G00753 [chloroplast] + 0.00720632 prot_G01189 [chloroplast] + 0.0106338 prot_G01486 [chloroplast] + 0.0170967 prot_G01570 [chloroplast] + 0.0118793 prot_G01588 [chloroplast] + 0.0266649 prot_G01600 [chloroplast] + 0.0144323 prot_P56761 [chloroplast] + 0.00342562 prot_P56779 [chloroplast] + 0.00281071 prot_P56780 [chloroplast] + 0.00150243 prot_P56781 [chloroplast] + 0.0025454 prot_P56782 [chloroplast] + 0.00239724 prot_P56790 [chloroplast] + 0.00163125 prot_P60129 [chloroplast] + 0.00139477 prot_P61839 [chloroplast] + 0.00161446 prot_P62095 [chloroplast] + 0.00152104 prot_P62100 [chloroplast] + 0.00138054 prot_P62109 [chloroplast] + 0.00172321 prot_P62113 [chloroplast] => O2, oxygen [chloroplast] + 4 H+, proton [thylakoidLumen] + 2 Plastoquinol-9 [chloroplast]. photosystem II (EC 1.10.3.9), encoded by ATShahdara_CG10020 and ATShahdara_CG10160 and ATShahdara_CG10280 and ATShahdara_1G15490 and ATShahdara_1G42710 and ATShahdara_1G60400 and ATShahdara_1G71040 and ATShahdara_2G13750 and ATShahdara_2G28940 and ATShahdara_3G30350 and ATShahdara_4G28200 and ATShahdara_5G65090 and AtCg00070 and AtCg00080 and AtCg00220 and AtCg00270 and AtCg00300 and AtCg00550 and AtCg00560 and AtCg00570 and AtCg00580 and AtCg00690 and AtCg00700 and AtCg00710.
- NADP+ + H+, proton + 2 Reduced ferredoxin + 0.0159694 prot_G00218 + 0.0156477 prot_G01232 => NADPH + 2 Oxidized ferredoxin in the chloroplast. Ferredoxin:NADP+ oxidoreductase (EC 1.18.1.2), encoded by ATShahdara_1G28510 and ATShahdara_5G64730.